A KEGG organism pathway
Organism: Pseudomonas putida HB3267 (Prokaryotes > Bacteria > other Gammaproteobacteria > Pseudomonas)
Genes are placed on KEGG's reference pathway by orthology. The organism may not use every step.

Reaction sequence 1:
(1) 5-Phospho-alpha-D-ribose 1-diphosphate <=> 1-(5-Phospho-D-ribosyl)-ATP. 1-(5-Phospho-D-ribosyl)-ATP + Diphosphate <=> ATP + 5-Phospho-alpha-D-ribose 1-diphosphate (R01071, EC 2.4.2.17). Catalysed by ATP phosphoribosyltransferase: hisG (B479_05130); ATP phosphoribosyltransferase regulatory subunit: hisZ (B479_23915).
(2) 1-(5-Phospho-D-ribosyl)-ATP => Phosphoribosyl-AMP. 1-(5-Phospho-D-ribosyl)-ATP + H2O <=> Phosphoribosyl-AMP + Diphosphate (R04035, EC 3.6.1.31). Catalysed by phosphoribosyl-ATP pyrophosphohydrolase: hisE (B479_24535).
(3) Phosphoribosyl-AMP => 5-(5-Phospho-D-ribosylaminoformimino)-1-(5-phosphoribosyl)-imidazole-4-carboxamide. Phosphoribosyl-AMP + H2O <=> 5-(5-Phospho-D-ribosylaminoformimino)-1-(5-phosphoribosyl)-imidazole-4-carboxamide (R04037, EC 3.5.4.19). Catalysed by phosphoribosyl-AMP cyclohydrolase: hisI (B479_24530).
(4) 5-(5-Phospho-D-ribosylaminoformimino)-1-(5-phosphoribosyl)-imidazole-4-carboxamide <=> N-(5'-Phospho-D-1'-ribulosylformimino)-5-amino-1-(5''-phospho-D-ribosyl)-4-imidazolecarboxamide (R04640, EC 5.3.1.16). Catalysed by phosphoribosylformimino-5-aminoimidazole carboxamide ribotide isomerase: B479_01895.
(5) N-(5'-Phospho-D-1'-ribulosylformimino)-5-amino-1-(5''-phospho-D-ribosyl)-4-imidazolecarboxamide => D-erythro-1-(Imidazol-4-yl)glycerol 3-phosphate. N-(5'-Phospho-D-1'-ribulosylformimino)-5-amino-1-(5''-phospho-D-ribosyl)-4-imidazolecarboxamide + L-Glutamine <=> D-erythro-1-(Imidazol-4-yl)glycerol 3-phosphate + 1-(5'-Phosphoribosyl)-5-amino-4-imidazolecarboxamide + L-Glutamate (R04558, EC 4.3.2.10). Catalysed by imidazole glycerol-phosphate synthase subunit HisF: B479_01900, B479_06950; imidazole glycerol-phosphate synthase subunit HisH: hisH (B479_01885), hisH (B479_06945).
(6) D-erythro-1-(Imidazol-4-yl)glycerol 3-phosphate => 3-(Imidazol-4-yl)-2-oxopropyl phosphate. D-erythro-1-(Imidazol-4-yl)glycerol 3-phosphate <=> 3-(Imidazol-4-yl)-2-oxopropyl phosphate + H2O (R03457, EC 4.2.1.19). Catalysed by imidazoleglycerol-phosphate dehydratase: hisB (B479_01880).
(7) 3-(Imidazol-4-yl)-2-oxopropyl phosphate <=> L-Histidinol phosphate. L-Histidinol phosphate + 2-Oxoglutarate <=> 3-(Imidazol-4-yl)-2-oxopropyl phosphate + L-Glutamate (R03243, EC 2.6.1.9). Catalysed by histidinol-phosphate aminotransferase: B479_05140.
(8) L-Histidinol phosphate => L-Histidinol. L-Histidinol phosphate + H2O <=> L-Histidinol + Orthophosphate (R03013, EC 3.1.3.15). Catalysed by histidinol-phosphatase: B479_13495.
(9) L-Histidinol => L-Histidinal. L-Histidinol + NAD+ <=> L-Histidinal + NADH + H+ (R03012, EC 1.1.1.23). Catalysed by histidinol dehydrogenase: hisD (B479_05135).
(10) L-Histidinal => L-Histidine. L-Histidinal + H2O + NAD+ <=> L-Histidine + NADH + H+ (R01163, EC 1.1.1.23). Catalysed by histidinol dehydrogenase: hisD.

Reaction sequence 2:
(1) L-Histidine => Urocanate. L-Histidine <=> Urocanate + Ammonia (R01168, EC 4.3.1.3). Catalysed by histidine ammonia-lyase: B479_11935, B479_24625.
(2) Urocanate => 4-Imidazolone-5-propanoate. 4-Imidazolone-5-propanoate <=> Urocanate + H2O (R02914, EC 4.2.1.49). Catalysed by urocanate hydratase: B479_24630.
(3) 4-Imidazolone-5-propanoate => N-Formimino-L-glutamate. 4-Imidazolone-5-propanoate + H2O <=> N-Formimino-L-glutamate (R02288, EC 3.5.2.7). Catalysed by imidazolonepropionase: B479_24615.
(4) N-Formimino-L-glutamate => N-Formyl-L-glutamate. N-Formimino-L-glutamate + H2O <=> N-Formyl-L-glutamate + Ammonia (R02286, EC 3.5.3.13). Catalysed by formimidoylglutamate deiminase: B479_24645.
(5) N-Formyl-L-glutamate => L-Glutamate. N-Formyl-L-glutamate + H2O <=> Formate + L-Glutamate (R00525, EC 3.5.1.68). Catalysed by N-formylglutamate deformylase: B479_24610.

Further reactions:
Imidazole-4-acetaldehyde => Imidazole-4-acetate. Imidazole-4-acetaldehyde + NAD+ + H2O <=> Imidazole-4-acetate + NADH + H+ (R04065, EC 1.2.1.3). Catalysed by aldehyde dehydrogenase (NAD+): B479_15820.
N-Methylhistamine => Methylimidazole acetaldehyde. N-Methylhistamine + H2O + Oxygen <=> Methylimidazole acetaldehyde + Ammonia + Hydrogen peroxide (R04674, EC 1.4.3.4). Catalysed by monoamine oxidase: B479_24380.

The pathway described above: Histidine metabolism - Pseudomonas putida HB3267
KEGG pathway ppuh00340
Class: Metabolism > Amino acid metabolism

Modules complete in this genome:
Histidine biosynthesis, PRPP => histidine (M00026)
Histidine degradation, histidine => N-formiminoglutamate => glutamate (M00045)
